Bacterial secretion system - Serratia plymuthica S13
KEGG pathway sry03070
Organism: Serratia plymuthica S13 (Prokaryotes > Bacteria > Enterobacteria > Serratia)
The steps and any description are KEGG's general ones. This genome's genes are matched to them by orthology.
Class: Environmental Information Processing > Membrane transport

[Genes]
- tolC (M621_22265): outer membrane channel protein [K12340]
- M621_05230: general secretion pathway protein D [K02453]
- M621_05285: pullulanase [K02465]
- M621_05225: general secretion pathway protein C [K02452]
- M621_05240: general secretion pathway protein F [K02455]
- M621_05245: general secretion pathway protein G [K02456]
- M621_05250: general secretion pathway protein H [K02457]
- M621_05255: general secretion pathway protein I [K02458]
- M621_05260: general secretion pathway protein J [K02459]
- M621_05265: general secretion pathway protein K [K02460]
- M621_05270: general secretion pathway protein L [K02461]
- M621_05275: type II secretion system (T2SS), M family protein [K02462]
- M621_05235: type II/IV secretion system family protein [K02454; EC 7.4.2.8]
- M621_05280: peptidase A24 [K02464; EC 3.4.23.43, 2.1.1.-]
- secD (M621_04970): preprotein translocase subunit SecD [K03072]
- M621_04975: preprotein translocase subunit SecF [K03074]
- secE (M621_01175): preprotein translocase subunit SecE [K03073]
- secG (M621_01835): preprotein translocase subunit SecG [K03075]
- secY (M621_23630): preprotein translocase subunit SecY [K03076]
- yajC (M621_04965): preprotein translocase subunit YajC [K03210]
- M621_25660: membrane protein insertase [K03217]
- secA (M621_03340): preprotein translocase subunit SecA [K03070; EC 7.4.2.8]
- M621_03335: SecA regulator SecM [K13301]
- M621_00880: cell division protein FtsY [K03110]
- M621_25085: preprotein translocase subunit SecB [K03071]
- M621_03900: signal recognition particle protein Srp54 [K03106; EC 3.6.5.4]
- tatA (M621_01030): preprotein translocase subunit TatA [K03116]
- M621_01035: translocase [K03117]
- M621_01040: twin-arginine protein translocation system subunit TatC [K03118]
- M621_05980: preprotein translocase subunit TatA [K03425]
- M621_23405: hemolysin activation protein [K11017]
- M621_23410: hemolysin [K11016]
